KBase model GCF_000816145.1: genome-scale metabolic model of Pseudothermotoga hypogea DSM 11164 = NBRC 106472

The model has 963 reactions, 915 metabolites and 541 genes. Metabolites by compartment: cytosol 835, extracellular space 80.
The model file names no subsystems; reactions are grouped by the subsystem or pathway that their identifiers have in BiGG, VMH, KEGG or MetaCyc, so a group may be only a fragment of its pathway.

Subsystems (reactions, genes):
- Reactions with no subsystem: 174, 141
- Glycerophospholipid metabolism: 85, 11
- Exchange and demand reactions: 82, 0
- Pyrimidine metabolism: 48, 28
- Purine metabolism: 47, 26
- Transport: 47, 65
- Transport, Inner Membrane: 24, 65
- Fatty acid biosynthesis: 21, 7
- Glycine, serine and threonine metabolism: 19, 26
- Lipopolysaccharide biosynthesis: 18, 0
- Porphyrin and chlorophyll metabolism: 17, 4
- Glycolysis / Gluconeogenesis: 16, 14
- Arginine and proline metabolism: 16, 11
- Histidine metabolism: 15, 13
- Pentose phosphate pathway: 15, 15
- Folate biosynthesis: 13, 7
- Cysteine and methionine metabolism: 12, 12
- Pantothenate and CoA biosynthesis: 12, 4
- Nicotinate and nicotinamide metabolism: 12, 8
- Ubiquinone and other terpenoid-quinone biosynthesis: 12, 3
- Alanine, aspartate and glutamate metabolism: 11, 12
- Amino sugar and nucleotide sugar metabolism: 10, 10
- Terpenoid backbone biosynthesis: 10, 6
- Valine, leucine and isoleucine degradation: 10, 4
- Lipopolysaccharide Biosynthesis / Recycling: 10, 0
- Lysine biosynthesis: 9, 5
- Riboflavin metabolism: 9, 1
- Galactose metabolism: 8, 8
- Peptidoglycan biosynthesis: 7, 4
- Pentose and glucuronate interconversions: 7, 7
- One carbon pool by folate: 7, 4
- Inorganic Ion Transport and Metabolism: 7, 8
- Streptomycin biosynthesis: 7, 7
- Glyoxylate and dicarboxylate metabolism: 7, 6
- Phenylalanine, tyrosine and tryptophan biosynthesis: 7, 0
- Fatty acid elongation: 6, 1
- Tyrosine metabolism: 6, 0
- Alternate Carbon Metabolism: 5, 5
- Pyruvate metabolism: 5, 4
- Starch and sucrose metabolism: 4, 5
- Cofactor and Prosthetic Group Biosynthesis: 4, 4
- Fructose and mannose metabolism: 4, 5
- Lysine degradation: 4, 4
- Thiamine metabolism: 4, 2
- Oxidative Phosphorylation: 3, 2
- Inositol phosphate metabolism: 3, 3
- Fatty Acid Degradation: 3, 1
- Propanoate metabolism: 3, 3
- Carbon fixation in photosynthetic organisms: 3, 6
- Butanoate metabolism: 3, 3
- D-Glutamine and D-glutamate metabolism: 3, 3
- Glycerolipid metabolism: 3, 4
- beta-Alanine metabolism: 3, 3
- Biosynthesis of siderophore group nonribosomal peptides: 2, 1
- Methane metabolism: 2, 4
- Vitamin B6 metabolism: 2, 3
- Transport, Vacuolar: 2, 1
- superpathway of chorismate metabolism: 2, 1
- Citric Acid Cycle: 2, 1
- Glutathione metabolism: 2, 4
- Transport, extracellular: 2, 1
- Synthesis and degradation of ketone bodies: 2, 1
- Aminobenzoate degradation: 2, 2
- Phenylalanine metabolism: 2, 2
- Lipid A-core biosynthesis (E. coli K-12): 2, 0
- Valine, leucine and isoleucine biosynthesis: 2, 0
- D-Alanine metabolism: 2, 0
- Benzoate degradation: 2, 0
- (aminomethyl)phosphonate degradation: 1, 1
- Cysteine Metabolism: 1, 1
- Taurine and hypotaurine metabolism: 1, 1
- Purine and Pyrimidine Biosynthesis: 1, 2
- poly(ribitol phosphate) wall teichoic acid biosynthesis I (B. subtilis): 1, 1
- Cyanoamino acid metabolism: 1, 1
- superpathway of phospholipid biosynthesis I (bacteria): 1, 3
- Peptidoglycan Metabolism: 1, 1
- Lipoic acid metabolism: 1, 1
- Oxidoreduction of electron transfer metabolites: 1, 2
- rubber biosynthesis: 1, 1
- heterolactic fermentation: 1, 1
- Carbohydrates and related molecules: 1, 1
- Citrate cycle (TCA cycle): 1, 2
- aerobic respiration I (cytochrome c): 1, 1
- Central Metabolism: 1, 9
- Carbon fixation pathways in prokaryotes: 1, 1
- Channel-type facilitator: 1, 3
- Nucleotide Metabolism: 1, 1
- superpathway of histidine, purine, and pyrimidine biosynthesis: 1, 2
- sedoheptulose bisphosphate bypass: 1, 2
- Valine, leucine, and isoleucine metabolism: 1, 0
- L-lysine biosynthesis I: 1, 0
- oxalate biosynthesis: 1, 0
- superpathway of branched chain amino acid biosynthesis: 1, 0
- Cell Envelope Biosynthesis: 1, 0
- Fatty acid synthesis: 1, 0
- L-leucine degradation I: 1, 0
- Sulfur metabolism: 1, 0
- Naphthalene degradation: 1, 0
- Toluene degradation: 1, 0
- Teichoic acid biosynthesis: 1, 0
- superpathway of (Kdo)2-lipid A biosynthesis: 1, 0

Biomass reaction GramNegativeBiomass auto biomass: 35.5403 H2O + 40.1102 ATP + 0.00309647 NAD + 0.00309647 NADP + 0.00309647 CoA + 0.00309647 FAD + 0.00309647 Pyridoxal phosphate + 0.00309647 S-Adenosyl-L-methionine + 0.219088 L-Glutamate + 0.00309647 Heme + 0.00309647 Mn2+ + 0.50987 Glycine + 0.00309647 Zn2+ + 0.427934 L-Alanine + 0.135407 GTP + 0.285438 L-Lysine + 0.200831 L-Aspartate + 0.00309647 GSH + 0.00309647 Sulfate + 0.246697 L-Arginine + 0.0841036 CTP + 0.219088 L-Glutamine + 0.179456 L-Serine + 0.00309647 TPP + 0.00309647 Cu2+ + 0.127801 L-Methionine + 0.0908319 UTP + 0.00309647 Ca2+ + 0.0472019 L-Tryptophan + 0.154519 L-Phenylalanine + 0.120677 L-Tyrosine + 0.0761465 L-Cysteine + 0.00309647 Tetrahydrofolate + 0.00309647 Cl- + 0.375389 L-Leucine + 0.016181 dATP + 0.00309647 Putrescine + 0.0792636 L-Histidine + 0.184355 L-Proline + 0.200831 L-Asparagine + 0.00309647 Co2+ + 0.352233 L-Valine + 0.211073 L-Threonine + 0.00309647 Calomide + 0.00309647 10-Formyltetrahydrofolate + 0.00309647 K+ + 0.00309647 Riboflavin + 0.0158605 dGTP + 0.00309647 Mg + 0.00309647 Spermidine + 0.241799 L-Isoleucine + 0.00309647 5-Methyltetrahydrofolate + 0.0158605 dCTP + 0.016181 TTP + 0.00309647 Siroheme + 0.0250106 Bactoprenyl diphosphate + 0.00309647 Fe2+ + 0.00309647 fe3 + 0.00309647 ACP + 0.00309647 2-Demethylmenaquinone 8 + 0.0250106 core oligosaccharide lipid A + 0.00309647 Menaquinone 8 + 0.010648 phosphatidylethanolamine dioctadecanoyl + 0.010648 Phosphatidylglycerol dioctadecanoyl + 0.00309647 Ubiquinone-8 + 0.0250106 Peptidoglycan polymer (n subunits) + 0.010648 Diisoheptadecanoylphosphatidylethanolamine + 0.010648 Dianteisoheptadecanoylphosphatidylethanolamine + 0.010648 Diisoheptadecanoylphosphatidylglycerol + 0.010648 Dianteisoheptadecanoylphosphatidylglycerol + 0.010648 Stearoylcardiolipin (B. subtilis) + 0.010648 Isoheptadecanoylcardiolipin (B. subtilis) + 0.010648 Anteisoheptadecanoylcardiolipin (B. subtilis) + Protein biosynthesis + DNA replication + RNA transcription => 40 ADP + 39.9969 Phosphate + 0.484601 PPi + 40 H+ + 0.00309647 Dimethylbenzimidazole + 0.00309647 Cobinamide + Biomass + 0.00309647 apo-ACP + 0.0250106 Peptidoglycan polymer (n-1 subunits)